One subsystem of akk_GCF_018847135.1 (Zhangjyfree/fast-mic-manuscript), a genome-scale metabolic model of an organism or community that the file does not name: 6 reactions and 6 genes.

1. Lactose galactohydrolase, EC 3.2.1.23
   H2O + LACT => D-Glucose + Galactose  (cytosol)
   Genes: NZ_CP072025_1_1843 or NZ_CP072025_1_1870 or NZ_CP072025_1_328 or NZ_CP072025_1_611 or NZ_CP072025_1_869 or NZ_CP072025_1_966

2. Lactose galactohydrolase, EC 3.2.1.108
   H2O + beta-Lactose => beta D-Galactose + beta-D-Glucose  (cytosol)
   Genes: NZ_CP072025_1_1843 or NZ_CP072025_1_966

3. Lactose galactohydrolase, EC 3.2.1.23
   H2O + LACT => Galactose + ALPHA-D-GLUCOSE  (cytosol)
   Genes: NZ_CP072025_1_1843 or NZ_CP072025_1_1870 or NZ_CP072025_1_328 or NZ_CP072025_1_611 or NZ_CP072025_1_869 or NZ_CP072025_1_966

4. Lactose galactohydrolase, EC 3.2.1.108
   H2O + LACT => beta D-Galactose + ALPHA-D-GLUCOSE  (cytosol)
   Genes: NZ_CP072025_1_1843 or NZ_CP072025_1_966

5. Lactase, EC 3.2.1.108
   H2O + LACT => beta D-Galactose + beta-D-Glucose  (cytosol)
   Genes: NZ_CP072025_1_1843 or NZ_CP072025_1_966

6. Lactose galactohydrolase, EC 3.2.1.108
   H2O + beta-Lactose => D-Glucose + Galactose  (cytosol)
   Genes: NZ_CP072025_1_1843 or NZ_CP072025_1_966

Genes: NZ_CP072025_1_1843, NZ_CP072025_1_1870, NZ_CP072025_1_328, NZ_CP072025_1_611, NZ_CP072025_1_869, NZ_CP072025_1_966

Subsystem: LNT-DEGRADATION